Cardiolipin Biosynthesis CL(22:6(4Z,7Z,10Z,13Z,16Z,19Z)/18:1(9Z)/22:6(4Z,7Z,10Z,13Z,16Z,19Z)/20:5(5Z,8Z,11Z,14Z,17Z)) (SMP0241784)

Organism: Homo sapiens
Category: Metabolite Pathway / Metabolic

Reactions among these elements:
1. Dihydroxyacetone phosphate + NADH => Glycerol 3-phosphate + NAD; enzyme: Glycerol-3-phosphate dehydrogenase [NAD(+)], cytoplasmic (GPD1)
2. Docosahexaenoyl-CoA + Glycerol 3-phosphate => Coenzyme A + LysoPA(22:6(4Z,7Z,10Z,13Z,16Z,19Z)/0:0); enzyme: Glycerol-3-phosphate acyltransferase (GPAM)
3. LysoPA(22:6(4Z,7Z,10Z,13Z,16Z,19Z)/0:0) + Oleoyl-CoA => PA(22:6(4Z,7Z,10Z,13Z,16Z,19Z)/18:1(9Z)) + Coenzyme A; enzyme: 1-Acyl-sn-glycerol-3-phosphate acyltransferase epsilon (AGPAT5)
4. Cytidine triphosphate + PA(22:6(4Z,7Z,10Z,13Z,16Z,19Z)/18:1(9Z)) => Pyrophosphate + CDP-DG(22:6(4Z,7Z,10Z,13Z,16Z,19Z)/18:1(9Z)); enzyme: Phosphatidate cytidylyltransferase 2 (CDS2)
5. CDP-DG(22:6(4Z,7Z,10Z,13Z,16Z,19Z)/18:1(9Z)) + Glycerol 3-phosphate => PGP(22:6(4Z,7Z,10Z,13Z,16Z,19Z)/18:1(9Z)) + Cytidine monophosphate; enzyme: CDP-diacylglycerol--glycerol-3-phosphate 3-phosphatidyltransferase, mitochondrial (PGS1)

Proteins:
Glycerol-3-phosphate dehydrogenase [NAD(+)], cytoplasmic (GPD1, P21695); 1-Acyl-sn-glycerol-3-phosphate acyltransferase epsilon (AGPAT5, Q9NUQ2); Phosphatidate cytidylyltransferase 2 (CDS2, O95674); CDP-diacylglycerol--glycerol-3-phosphate 3-phosphatidyltransferase, mitochondrial (PGS1, Q32NB8); Phosphatidylglycerophosphatase and protein-tyrosine phosphatase 1 (PTPMT1, Q8WUK0); Cardiolipin synthase (CRLS1, Q9UJA2); Glycerol-3-phosphate acyltransferase

Genes in the diagram:
GPAM

Metabolites:
CDP-DG(22:6(4Z,7Z,10Z,13Z,16Z,19Z)/18:1(9Z)); Coenzyme A; Cytidine monophosphate; Cytidine triphosphate; Dihydroxyacetone phosphate; Docosahexaenoyl-CoA; Glycerol 3-phosphate; Hydrogen Ion; LysoPA(22:6(4Z,7Z,10Z,13Z,16Z,19Z)/0:0); NAD; NADH; Oleoyl-CoA; PA(22:6(4Z,7Z,10Z,13Z,16Z,19Z)/18:1(9Z)); PG(16:0/16:0); PGP(22:6(4Z,7Z,10Z,13Z,16Z,19Z)/18:1(9Z)); Phosphate; Pyrophosphate; Water

Summary:
Cardiolipin (CL) is an important component of the inner mitochondrial membrane where it constitutes about 20% of the total lipid composition. It is essential for the optimal function of numerous enzymes that are involved in mitochondrial energy metabolism (Wikipedia). Cardiolipin biosynthesis occurs mainly in the mitochondria, but there also exists an alternative synthesis route for CDP-diacylglycerol that takes place in the endoplasmic reticulum. This second route may supplement this pathway. All membrane-localized enzymes are coloured dark green in the image. First, dihydroxyacetone phosphate (or glycerone phosphate) from glycolysis is used by the cytosolic enzyme glycerol-3-phosphate dehydrogenase [NAD(+)] to synthesize sn-glycerol 3-phosphate. Second, the mitochondrial outer membrane enzyme glycerol-3-phosphate acyltransferase esterifies an acyl-group to the sn-1 position of sn-glycerol 3-phosphate to form 1-acyl-sn-glycerol 3-phosphate (lysophosphatidic acid or LPA). Third, the enzyme 1-acyl-sn-glycerol-3-phosphate acyltransferase converts LPA into phosphatidic acid (PA or 1,2-diacyl-sn-glycerol 3-phosphate) by esterifying an acyl-group to the sn-2 position of the glycerol backbone. PA is then transferred to the inner mitochondrial membrane to continue cardiolipin synthesis. Fourth, magnesium-dependent phosphatidate cytidylyltransferase catalyzes the conversion of PA into CDP-diacylglycerol. Fifth, CDP-diacylglycerol--glycerol-3-phosphate 3-phosphatidyltransferase synthesizes phosphatidylglycerophosphate (PGP). Sixth, phosphatidylglycerophosphatase and protein-tyrosine phosphatase dephosphorylates PGP to form phosphatidylglycerol (PG). Last, cardiolipin synthase catalyzes the synthesis of cardiolipin by transferring a phosphatidyl group from a second CDP-diacylglycerol to PG. It requires a divalent metal cation cofactor.

References:
PMID 16678169, PMID 21173190, PMID 22409430, PMID 16460752, PMID 24549054, PMID 7772607, PMID 14702039, PMID 17974005